ecModel_batch (SysBioChalmers/EnzymeConstrained_humanModels): Heparan sulfate degradation
Organism: Homo sapiens
32 reactions and 11 genes.

1. (No1)
   H2O [lysosome] + heparan sulfate proteoglycan [lysosome] + 7.9365e-05 prot_Q9Y251 [extracellular] => L-serine [lysosome] + heparan sulfate, free chain [lysosome]
   Genes: HPSE

2. (No1)
   H2O [lysosome] + heparan sulfate, free chain [lysosome] + 0.00018077 prot_P15586 [extracellular] => H+ [lysosome] + heparan sulfate, degradation product 1 [lysosome] + sulfate [lysosome]
   Genes: GNS

3. (No1)
   H2O [lysosome] + heparan sulfate, degradation product 1 [lysosome] + 7.0146e-10 prot_P51688 [extracellular] => H+ [lysosome] + heparan sulfate, degradation product 2 [lysosome] + sulfate [lysosome]
   Genes: SGSH

4. (No1)
   acetyl-CoA [cytosol] + heparan sulfate, degradation product 2 [lysosome] + 1.198e-05 prot_Q68CP4 [extracellular] => CoA [cytosol] + heparan sulfate, degradation product 3 [lysosome]
   Genes: HGSNAT

5. (No1)
   H2O [lysosome] + heparan sulfate, degradation product 3 [lysosome] + 5.256e-05 prot_P54802 [extracellular] => heparan sulfate, degradation product 4 [lysosome] + N-acetylglucosamine [lysosome]
   Genes: NAGLU

6. (No1)
   H2O [lysosome] + heparan sulfate, degradation product 4 [lysosome] + 0.00033467 prot_P35475 [extracellular] => heparan sulfate, degradation product 5 [lysosome] + L-iduronic acid [lysosome]
   Genes: IDUA

7. (No1)
   H2O [lysosome] + heparan sulfate, degradation product 5 [lysosome] + 0.00018077 prot_P15586 [extracellular] => H+ [lysosome] + heparan sulfate, degradation product 6 [lysosome] + sulfate [lysosome]
   Genes: GNS

8. (No1)
   H2O [lysosome] + heparan sulfate, degradation product 6 [lysosome] + 7.0146e-10 prot_P51688 [extracellular] => H+ [lysosome] + heparan sulfate, degradation product 7 [lysosome] + sulfate [lysosome]
   Genes: SGSH

9. (No1)
   acetyl-CoA [cytosol] + heparan sulfate, degradation product 7 [lysosome] + 1.198e-05 prot_Q68CP4 [extracellular] => CoA [cytosol] + heparan sulfate, degradation product 8 [lysosome]
   Genes: HGSNAT

10. (No1)
   H2O [lysosome] + heparan sulfate, degradation product 8 [lysosome] + 5.256e-05 prot_P54802 [extracellular] => heparan sulfate, degradation product 9 [lysosome] + N-acetylglucosamine [lysosome]
   Genes: NAGLU

11. (No1)
   H2O [lysosome] + heparan sulfate, degradation product 9 [lysosome] + 1.0064e-06 prot_P08236 [extracellular] => glucuronate [lysosome] + heparan sulfate, degradation product 10 [lysosome]
   Genes: GUSB

12. HMR_7236
   H2O + heparan sulfate, degradation product 10 => H+ + heparan sulfate, degradation product 11 + sulfate  (lysosome)

13. (No1)
   H2O [lysosome] + heparan sulfate, degradation product 11 [lysosome] + 0.00018077 prot_P15586 [extracellular] => H+ [lysosome] + heparan sulfate, degradation product 12 [lysosome] + sulfate [lysosome]
   Genes: GNS

14. (No1)
   H2O [lysosome] + heparan sulfate, degradation product 12 [lysosome] + 7.0146e-10 prot_P51688 [extracellular] => H+ [lysosome] + heparan sulfate, degradation product 13 [lysosome] + sulfate [lysosome]
   Genes: SGSH

15. (No1)
   acetyl-CoA [cytosol] + heparan sulfate, degradation product 13 [lysosome] + 1.198e-05 prot_Q68CP4 [extracellular] => CoA [cytosol] + heparan sulfate, degradation product 14 [lysosome]
   Genes: HGSNAT

16. (No1)
   H2O [lysosome] + heparan sulfate, degradation product 14 [lysosome] + 5.256e-05 prot_P54802 [extracellular] => heparan sulfate, degradation product 15 [lysosome] + N-acetylglucosamine [lysosome]
   Genes: NAGLU

17. (No1)
   H2O [lysosome] + heparan sulfate, degradation product 15 [lysosome] + 1.2569e-06 prot_P22304 [extracellular] => H+ [lysosome] + heparan sulfate, degradation product 16 [lysosome] + sulfate [lysosome]
   Genes: IDS

18. (No1)
   H2O [lysosome] + heparan sulfate, degradation product 16 [lysosome] + 0.00033467 prot_P35475 [extracellular] => heparan sulfate, degradation product 17 [lysosome] + L-iduronic acid [lysosome]
   Genes: IDUA

19. HMR_7243
   H2O + heparan sulfate, degradation product 17 => H+ + heparan sulfate, degradation product 18 + sulfate  (lysosome)

20. (No1)
   H2O [lysosome] + heparan sulfate, degradation product 18 [lysosome] + 7.0146e-10 prot_P51688 [extracellular] => H+ [lysosome] + heparan sulfate, degradation product 19 [lysosome] + sulfate [lysosome]
   Genes: SGSH

21. (No1)
   acetyl-CoA [cytosol] + heparan sulfate, degradation product 19 [lysosome] + 1.198e-05 prot_Q68CP4 [extracellular] => CoA [cytosol] + heparan sulfate, degradation product 20 [lysosome]
   Genes: HGSNAT

22. (No1)
   H2O [lysosome] + heparan sulfate, degradation product 20 [lysosome] + 5.256e-05 prot_P54802 [extracellular] => heparan sulfate, degradation product 21 [lysosome] + N-acetylglucosamine [lysosome]
   Genes: NAGLU

23. (No1)
   H2O [lysosome] + heparan sulfate, degradation product 21 [lysosome] + 1.2569e-06 prot_P22304 [extracellular] => H+ [lysosome] + heparan sulfate, degradation product 22 [lysosome] + sulfate [lysosome]
   Genes: IDS

24. (No1)
   H2O [lysosome] + heparan sulfate, degradation product 22 [lysosome] + 0.00033467 prot_P35475 [extracellular] => heparan sulfate, degradation product 23 [lysosome] + L-iduronic acid [lysosome]
   Genes: IDUA

25. HMR_7249
   H2O + heparan sulfate, degradation product 23 => H+ + heparan sulfate, degradation product 24 + sulfate  (lysosome)

26. (No1)
   H2O [lysosome] + heparan sulfate, degradation product 24 [lysosome] + 5.256e-05 prot_P54802 [extracellular] => heparan sulfate, degradation product 25 [lysosome] + N-acetylglucosamine [lysosome]
   Genes: NAGLU

27. (No1)
   H2O [lysosome] + hyaluronate [lysosome] + 1.0064e-06 prot_P08236 [extracellular] => glucuronate [lysosome] + hyaluronan degradation product 1 [lysosome]
   Genes: GUSB

28. (arm)
   H2O + hyaluronan degradation product 1 => pmet_HMR_7572  (lysosome)
   Genes: HEXB or HEXD or HEXA

29. (No1)
   2.0032e-07 prot_P07686 [extracellular] + pmet_HMR_7572 [lysosome] => hyaluronan biosynthesis, precursor 1 [lysosome] + N-acetylglucosamine [lysosome]
   Genes: HEXB

30. (No1)
   2 H2O [lysosome] + hyaluronan biosynthesis, precursor 1 [lysosome] + 1.0064e-06 prot_P08236 [extracellular] => glucuronate [lysosome] + N-acetylglucosamine [lysosome]
   Genes: GUSB

31. (No2)
   2.0032e-07 prot_Q8WVB3 [extracellular] + pmet_HMR_7572 [lysosome] => hyaluronan biosynthesis, precursor 1 [lysosome] + N-acetylglucosamine [lysosome]
   Genes: HEXD

32. (No3)
   2.0032e-07 prot_P06865 [extracellular] + pmet_HMR_7572 [lysosome] => hyaluronan biosynthesis, precursor 1 [lysosome] + N-acetylglucosamine [lysosome]
   Genes: HEXA